One subsystem of 2702.191 (emmamglass/bacterialvaginosis_interactions), a genome-scale metabolic model of Gardnerella vaginalis: 14 reactions and 12 genes.
The model file names no subsystems; reactions are grouped by the subsystem or pathway that their identifiers have in BiGG, VMH, KEGG or MetaCyc, so a group may be only a fragment of its pathway.
The model names genes by KEGG entries, such as stq:Spith_0607. These are probably homologs, not this organism's own genes.

1. Carbamoyl-phosphate:L-ornithine carbamoyltransferase, EC 2.1.3.3
   Ornithine + Carbamoylphosphate → Citrulline + Phosphate + H+  (cytosol)
   Genes: stq:Spith_0607

2. 4-Guanidinobutanamide amidohydrolase, EC 3.5.1.4
   4-Guanidinobutanamide + H2O → 4-Guanidinobutanoate + NH3  (cytosol)
   Genes: vei:Veis_0353 or lagg:B0E33_10030

3. L-Ornithine Ammonia-Lyase (Cyclizing; L-Proline-Forming), EC 4.3.1.12
   Ornithine → L-Proline + NH3  (cytosol)
   Genes: car:cauri_1343

4. Proline Racemase, EC 5.1.1.4
   L-Proline → D-Proline  (cytosol)
   Genes: hdi:HDIA_0807

5. 1-pyrroline-5-carboxylate reductase, EC 1.5.1.2
   NADP + L-Proline ⇌ 1-Pyrroline-5-carboxylate + NADPH + 2 H+  (cytosol)
   Genes: gvg:HMPREF0421_20704

6. 1-pyrroline-5-carboxylate reductase, EC 1.5.1.2
   NAD + L-Proline ⇌ NADH + 2 H+ + 1-Pyrroline-5-carboxylate  (cytosol)
   Genes: gvg:HMPREF0421_20704

7. L-erythro-4-Hydroxyglutamate:2-oxoglutarate aminotransferase, EC 2.6.1.1, 2.6.1.23
   (2S,4R)-2-amino-4-hydroxypentanedioate + 2-Oxoglutarate ⇌ (2R)-2-hydroxy-4-oxopentanedioate + L-Glutamate  (cytosol)
   Genes: gvh:HMPREF9231_1230

8. ATP-L-glutamate 5-phosphotransferase, EC 2.7.2.11
   ATP + L-Glutamate ⇌ ADP + L-Glutamyl 5-phosphate  (cytosol)
   Genes: gvg:HMPREF0421_20324

9. Glutamate-5-Semialdehyde Dehydrogenase, Glyoxysome, EC 1.2.1.41
   L-Glutamyl 5-phosphate + NADPH + H+ → L-Glutamate5-semialdehyde + NADP + Phosphate  (cytosol)
   Genes: gvh:HMPREF9231_0705

10. rxn05124, EC 1.4.3.-, 1.4.3.M3
   gamma-L-Glutamylputrescine + H2O + O2 → gamma-glutamyl-gamma-butyraldehyde + H2O2 + NH3  (cytosol)
   Genes: bac:BamMC406_5161

11. HPROa, EC 1.5.1.2
   trans-4-Hydroxy-L-proline + NAD ⇌ 3-Hydroxy-L-1-pyrroline-5-carboxylate + NADH + 2 H+  (cytosol)
   Genes: gvg:HMPREF0421_20704

12. L-hydroxyproline dehydrogenase (NADP), EC 1.5.1.2
   NADP + trans-4-Hydroxy-L-proline ⇌ NADPH + 2 H+ + 3-Hydroxy-L-1-pyrroline-5-carboxylate  (cytosol)
   Genes: gvg:HMPREF0421_20704

13. Ornithine Decarboxylase, EC 4.1.1.17
   Ornithine + H+ → CO2 + Putrescine  (cytosol)
   Genes: nsh:GXM_10276

14. Acetyl-Coa:Putrescine N-Acetyltransferase, EC 2.3.1.57
   Putrescine + Acetyl-CoA → N-Acetylputrescine + CoA + H+  (cytosol)
   Genes: frf:LO80_03075

Subsystem: Arginine and proline metabolism